Organism: Caenorhabditis elegans
Category: Metabolite Pathway / Metabolic

Description
A triglyceride (TG, triacylglycerol, TAG, or triacylglyceride) is an ester derived from glycerol and three fatty acids. Triglycerides are the main constituents of body fat in humans and other animals, as well as vegetable fat (Wikipedia). De novo biosynthesis of triglycerides is also known as the phosphatidic acid pathway. All membrane-localized enzymes are coloured dark green in the image. First, dihydroxyacetone phosphate (or glycerone phosphate) from glycolysis is used by the cytoplasmic enzyme glycerol-3-phosphate dehydrogenase [NAD(+)] to synthesize sn-glycerol 3-phosphate. Second, the mitochondrial outer membrane enzyme glycerol-3-phosphate acyltransferase esterifies an acyl-group to the sn-1 position of sn-glycerol 3-phosphate to form 1-acyl-sn-glycerol 3-phosphate (lysophosphatidic acid or LPA). The next three steps are localized to the endoplasmic reticulum membrane. The enzyme 1-acyl-sn-glycerol-3-phosphate acyltransferase converts LPA into phosphatidic acid (1,2-diacyl-sn-glycerol 3-phosphate) by esterifying an acyl-group to the sn-2 position of the glycerol backbone. Next, phosphatidate phosphatase catalyzes the conversion of phosphatidic acid into diacylglycerol. Last, the enzyme diacylglycerol O-acyltransferase synthesizes triacylglycerol from diacylglycerol and a fatty acyl-CoA.

Proteins
Probable glycerol-3-phosphate dehydrogenase 2 (gpdh-2, P34517); O-acyltransferase (mboa-2, Q9NCE1); LiPIN (Mammalian lipodystrophy associated) homolog (lpin-1, Q9XXT5); Putative 1-acyl-sn-glycerol-3-phosphate acyltransferase acl-1 (acl-1, Q93841); Probable glycerol-3-phosphate acyltransferase, mitochondrial (acl-6, Q22949)

Metabolites
Coenzyme A; DG(i-17:0/i-17:0/0:0); Dihydroxyacetone phosphate; Eicosapentaenoyl-CoA; Glycerol 3-phosphate; Hydrogen Ion; Isoheptadecanoyl-CoA; LPA(i-17:0/0:0); NAD; NADH; PA(i-17:0/i-17:0); Phosphate; TG(i-17:0/i-17:0/20:5(5Z,8Z,11Z,14Z,17Z)); Water

Reactions and transport
1. NADH + Dihydroxyacetone phosphate + Hydrogen Ion => NAD + Glycerol 3-phosphate; catalyst: Glycerol-3-phosphate dehydrogenase [NAD(+)], cytoplasmic (gpdh-2)
2. Isoheptadecanoyl-CoA + Glycerol 3-phosphate => Coenzyme A + LPA(i-17:0/0:0); catalyst: Probable glycerol-3-phosphate acyltransferase, mitochondrial (acl-6)
3. Transport: LPA(i-17:0/0:0) [Mitochondrial Outer Membrane] => LPA(i-17:0/0:0) [Endoplasmic Reticulum Membrane]
4. LPA(i-17:0/0:0) + Isoheptadecanoyl-CoA => Coenzyme A + PA(i-17:0/i-17:0); catalyst: Putative 1-acyl-sn-glycerol-3-phosphate acyltransferase acl-1 (acl-1)
5. Water + PA(i-17:0/i-17:0) => DG(i-17:0/i-17:0/0:0) + Phosphate; catalyst: LiPIN (Mammalian lipodystrophy associated) homolog (lpin-1)
6. Eicosapentaenoyl-CoA + DG(i-17:0/i-17:0/0:0) => Coenzyme A + TG(i-17:0/i-17:0/20:5(5Z,8Z,11Z,14Z,17Z)); catalyst: O-acyltransferase (mboa-2)

Linked pathways
Glycolysis via Dihydroxyacetone phosphate

References
PMID 8944226, PMID 28978773, PMID 26121959, PMID 7906398, PMID 9851916, PMID 11171173

Pathway: De Novo Triacylglycerol Biosynthesis TG(i-17:0/i-17:0/20:5(5Z,8Z,11Z,14Z,17Z)) (SMP0085961, PW086980)